Transport, extracellular in Butyrivibrio hungatei MB2003
Subsystem of EMBL GEMs Butyrivibrio hungatei MB2003, a genome-scale metabolic model of Butyrivibrio hungatei MB2003. It holds 29 reactions and 10 genes.
The model file names no subsystems; reactions are grouped by the subsystem or pathway that their identifiers have in BiGG, VMH, KEGG or MetaCyc, so a group may be only a fragment of its pathway.

reaction | equation | compartment | EC | gene rule | PMID
4 aminobutyrate reversible transport in via proton symport | 4-Aminobutanoate [extracellular space] + H+ [extracellular space] <=> 4-Aminobutanoate [cytosol] + H+ [cytosol] | several | - | - | -
Acetaldehyde reversible transport | Acetaldehyde [extracellular space] <=> Acetaldehyde [cytosol] | several | - | none (spontaneous) | -
Acetate reversible transport via proton symport | Acetate [extracellular space] + H+ [extracellular space] <=> Acetate [cytosol] + H+ [cytosol] | several | - | - | -
Alanine-Sodium symporter | L-Alanine [extracellular space] + Sodium [extracellular space] => L-Alanine [cytosol] + Sodium [cytosol] | several | - | WP_071176896.1 | -
D arabinose reversible transport | D Arabinose [extracellular space] <=> D Arabinose [cytosol] | several | - | - | -
Benzoate transport (diffusion) | Benzoate [extracellular space] <=> Benzoate [cytosol] | several | - | none (spontaneous) | -
Lysine/Cadaverine antiporter | 1,5-Diaminopentane [cytosol] + H+ [extracellular space] + L-Lysine [extracellular space] => H+ [cytosol] + L-Lysine [cytosol] + 1,5-Diaminopentane [extracellular space] | several | - | - | -
Choline transport via proton symport | Choline [extracellular space] + H+ [extracellular space] <=> Choline [cytosol] + H+ [cytosol] | several | - | WP_071175252.1 | -
CO2 transporter via diffusion | CO2 [extracellular space] <=> CO2 [cytosol] | several | - | none (spontaneous) | -
Deoxyribose transport via ABC system | ATP [cytosol] + H2O [cytosol] + Deoxyribose [extracellular space] => ADP [cytosol] + H+ [cytosol] + Phosphate [cytosol] + Deoxyribose [cytosol] | several | - | - | -
Ethanolamine transport via diffusion  extracellular | Ethanolamine [extracellular space] <=> Ethanolamine [cytosol] | several | - | - | -
Glycolate transport via proton symport, reversible | Glycolate [extracellular space] + H+ [extracellular space] <=> Glycolate [cytosol] + H+ [cytosol] | several | - | - | -
Guanine reversible transport via proton symport | Guanine [extracellular space] + H+ [extracellular space] => Guanine [cytosol] + H+ [cytosol] | several | - | WP_071177445.1 | -
H2O transport via diffusion | H2O [extracellular space] <=> H2O [cytosol] | several | - | WP_071177285.1 (can also be spontaneous) | -
H2St | Hydrogen sulfide [extracellular space] <=> Hydrogen sulfide [cytosol] | several | - | none (spontaneous) | -
Hypoxanthine reversible transport via proton symport | H+ [extracellular space] + Hypoxanthine [extracellular space] => H+ [cytosol] + Hypoxanthine [cytosol] | several | - | WP_071177445.1 | -
L-idonate transport via proton symport, reversible | H+ [extracellular space] + L-Idonate [extracellular space] <=> H+ [cytosol] + L-Idonate [cytosol] | several | 3.6.3 | - | -
Potassium reversible transport  via proton symport | H+ [extracellular space] + Potassium [extracellular space] => H+ [cytosol] + Potassium [cytosol] | several | - | WP_071174833.1 or WP_071176790.1 | -
Lactose transport via proton symport | H+ [extracellular space] + Lactose [extracellular space] <=> H+ [cytosol] + Lactose [cytosol] | several | - | - | -
Melibiose transport in via symport | H+ [extracellular space] + Melibiose [extracellular space] => H+ [cytosol] + Melibiose [cytosol] | several | - | WP_071177478.1 | -
Methanol diffusion | Methanol [extracellular space] <=> Methanol [cytosol] | several | - | - | -
Ammonia reversible transport | Ammonium [extracellular space] <=> Ammonium [cytosol] | several | - | WP_071174988.1 (can also be spontaneous) | -
NMN permease | NMN [extracellular space] => NMN [cytosol] | several | - | - | -
O2 transport  diffusion | O2 [extracellular space] <=> O2 [cytosol] | several | - | none (spontaneous) | -
L proline reversible transport via proton symport | H+ [extracellular space] + L-Proline [extracellular space] <=> H+ [cytosol] + L-Proline [cytosol] | several | - | WP_071176035.1 | -
Na+/Proline-L symporter | Sodium [extracellular space] + L-Proline [extracellular space] => Sodium [cytosol] + L-Proline [cytosol] | several | - | WP_071176035.1 | -
Spermidine transport out via proton antiport | Spermidine [cytosol] + H+ [extracellular space] => H+ [cytosol] + Spermidine [extracellular space] | several | - | - | -
Uracil transport via facilated diffusion | Uracil [extracellular space] <=> Uracil [cytosol] | several | - | WP_071176705.1 | -
Urea transport via facilitate diffusion | Urea [extracellular space] <=> Urea [cytosol] | several | - | - | -